A KEGG organism pathway
Organism: Aeromonas sp. ASNIH3 (Prokaryotes > Bacteria > other Gammaproteobacteria > Aeromonas)
Projected from a reference pathway through KEGG orthologs, so not all of it need apply to this organism.

[Interactions and regulation (reference wiring, genes placed by orthology)]
* C2U39_12695 [iscS] activates C2U39_07895 [tusA]/C2U39_21445 [tusA].
* C2U39_07895 [tusA]/C2U39_21445 [tusA] activates C2U39_20195 [tusD].
* C2U39_20195 [tusD] activates tusC and C2U39_13160 [tusE].
* C2U39_13160 [tusE] activates mnmA by binding.
* C2U39_07500 [moaD] binds moeB.
* C2U39_07500 [moaD] activates C2U39_07505 [MOCS2B].
* C2U39_04470 [ynjE] is linked to C2U39_12695 [iscS] (relation type not given).
* C2U39_12695 [iscS] activates moeB.
* dsrH activates tusC.
* C2U39_12695 [iscS] activates C2U39_08030 [thiI].
* C2U39_08030 [thiI] binds C2U39_01395 [thiF].
* thiS activates C2U39_01395 [thiF].

[Genes]
* C2U39_12695: IscS subfamily cysteine desulfurase [K04487; EC 2.8.1.7]
* C2U39_07895: SirA family protein [K04085; EC 2.8.1.-]
* C2U39_21445: sulfurtransferase TusA [K04085; EC 2.8.1.-]
* dsrH (C2U39_20185): sulfurtransferase complex subunit TusB [K07237]
* tusC (C2U39_20190): sulfurtransferase complex subunit TusC [K07236]
* C2U39_20195: sulfurtransferase complex subunit TusD [K07235; EC 2.8.1.-]
* [EC:2.8.1.-]
* C2U39_13160: sulfurtransferase TusE [K11179; EC 2.8.1.-]
* mnmA (C2U39_15095): tRNA 2-thiouridine(34) synthase MnmA [K00566; EC 2.8.1.13]
* C2U39_07505: molybdopterin synthase catalytic subunit MoaE [K03635; EC 2.8.1.12]
* C2U39_07450: GTP 3',8-cyclase MoaA [K03639; EC 4.1.99.22]
* C2U39_07500: molybdopterin synthase sulfur carrier subunit [K03636]
* C2U39_04470: sulfurtransferase [K21028; EC 2.8.1.11]
* moeB (C2U39_07540): molybdopterin-synthase adenylyltransferase MoeB [K21029; EC 2.7.7.80]
* moaC (C2U39_07495): cyclic pyranopterin monophosphate synthase MoaC [K03637; EC 4.6.1.17]
* C2U39_04965: molybdopterin adenylyltransferase [K03831; EC 2.7.7.75]
* moaB (C2U39_07490): molybdenum cofactor biosynthesis protein [K03638; EC 2.7.7.75]
* C2U39_08030: tRNA sulfurtransferase [K03151; EC 2.8.1.4]
* thiS (C2U39_01400): thiamine biosynthesis protein ThiS [K03154]
* C2U39_01395: molybdopterin-synthase adenylyltransferase MoeB [K03148; EC 2.7.7.73]

Name of this pathway: Sulfur relay system - Aeromonas sp. ASNIH3
KEGG pathway aea04122
Class: Genetic Information Processing > Folding, sorting and degradation

Ubiquitin and ubiquitin-like proteins (Ubls) are signalling messengers that control many cellular functions, such as cell proliferation, apoptosis, and DNA repair. It is suggested that Ub-protein modification evolved from prokaryotic sulfurtransfer systems. Molybdenum cofactor (Moco) and thiamin are sulfur-containing cofactors whose biosynthesis includes a key sulfur transfer step that uses unique sulfur carrier proteins, MoaD and ThiS. Ubiquitin, MoaD, and ThiS are all structurally related proteins whose C-termini are activated through adenylation by homologous E1-like enzymes. s2T biosynthesis may share similar chemistry with Moco and thiamin synthesis. In Saccharomyces cerevisiae, Urm1 and Uba4 function as part of a ubl protein conjugation system, though they have sequence homology to bacterial sulfur-transfer enzymes and the ability to function in sulfur transfer.
